A KEGG organism pathway
Organism: Yokenella regensburgei (Prokaryotes > Bacteria > Enterobacteria > Yokenella)
The steps and any description are KEGG's general ones. This genome's genes are matched to them by orthology.

## Reaction sequence 1
Step 1: 3,4-Dihydroxyphenylacetate => 2-Hydroxy-5-carboxymethylmuconate semialdehyde. 3,4-Dihydroxyphenylacetate + Oxygen <=> 2-Hydroxy-5-carboxymethylmuconate semialdehyde (R03303, EC 1.13.11.15). Catalysed by 3,4-dihydroxyphenylacetate 2,3-dioxygenase: hpaD (HEC60_20815).
Step 2: 2-Hydroxy-5-carboxymethylmuconate semialdehyde => 5-Carboxymethyl-2-hydroxymuconate. 2-Hydroxy-5-carboxymethylmuconate semialdehyde + NAD+ + H2O <=> 5-Carboxymethyl-2-hydroxymuconate + NADH + H+ (R04418, EC 1.2.1.60). Catalysed by 5-carboxymethyl-2-hydroxymuconic-semialdehyde dehydrogenase: hpaE (HEC60_20820).
Step 3: 5-Carboxymethyl-2-hydroxymuconate <=> 5-Carboxy-2-oxohept-3-enedioate (R04379, EC 5.3.3.10). Catalysed by 5-carboxymethyl-2-hydroxymuconate isomerase: HEC60_20810.
Step 4: 5-Carboxy-2-oxohept-3-enedioate => 2-Hydroxyhepta-2,4-dienedioate. 5-Carboxy-2-oxohept-3-enedioate <=> 2-Hydroxyhepta-2,4-dienedioate + CO2 (R04380, EC 4.1.1.68). Catalysed by 5-oxopent-3-ene-1,2,5-tricarboxylate decarboxylase / 2-hydroxyhepta-2,4-diene-1,7-dioate isomerase: HEC60_20825.
Step 5: 2-Hydroxyhepta-2,4-dienedioate => 2-Oxohept-3-enedioate. 2-Oxohept-3-enedioate <=> 2-Hydroxyhepta-2,4-dienedioate (R04134, EC 5.3.3.-). Catalysed by 5-oxopent-3-ene-1,2,5-tricarboxylate decarboxylase / 2-hydroxyhepta-2,4-diene-1,7-dioate isomerase: HEC60_20825.

## Further reactions
* 2-Hydroxymuconate <=> gamma-Oxalocrotonate (R03966, EC 5.3.2.6). Catalysed by 4-oxalocrotonate tautomerase: HEC60_03470, pptA (HEC60_05545).
* Acetaldehyde => Acetyl-CoA. Acetaldehyde + CoA + NAD+ <=> Acetyl-CoA + NADH + H+ (R00228, EC 1.2.1.10). Catalysed by acetaldehyde dehydrogenase / alcohol dehydrogenase: adhE (HEC60_07060).
* 2-Hydroxy-5-methyl-cis,cis-muconate <=> 2-Oxo-5-methyl-cis-muconate (R05389, EC 5.3.2.6). Catalysed by 4-oxalocrotonate tautomerase: HEC60_03470, pptA.
* trans-Cinnamate => cis-3-(3-Carboxyethenyl)-3,5-cyclohexadiene-1,2-diol. trans-Cinnamate + Oxygen + NADH + H+ <=> cis-3-(3-Carboxyethenyl)-3,5-cyclohexadiene-1,2-diol + NAD+ (R06783, EC 1.14.12.19). Catalysed by 3-phenylpropionate/trans-cinnamate dioxygenase ferredoxin reductase component: HEC60_14205.
* Phenol => 4-Hydroxybenzoate. 4-Hydroxybenzoate <=> Phenol + CO2 (R01238, EC 4.1.1.61). Catalysed by flavin prenyltransferase: HEC60_03615, HEC60_09295, HEC60_10945.
* 4-Hydroxyphenylacetate => 3,4-Dihydroxyphenylacetate. 4-Hydroxyphenylacetate + Oxygen + NADH + H+ <=> 3,4-Dihydroxyphenylacetate + NAD+ + H2O (R02698, EC 1.14.14.9). Catalysed by 4-hydroxyphenylacetate 3-monooxygenase: hpaB (HEC60_20785); flavin reductase (NADH): HEC60_20780.
* Phenylpropanoate => cis-3-(Carboxy-ethyl)-3,5-cyclo-hexadiene-1,2-diol. Phenylpropanoate + Oxygen + NADH + H+ <=> cis-3-(Carboxy-ethyl)-3,5-cyclo-hexadiene-1,2-diol + NAD+ (R06782, EC 1.14.12.19). Catalysed by 3-phenylpropionate/trans-cinnamate dioxygenase ferredoxin reductase component: HEC60_14205.
* 1-Hydroxymethylnaphthalene => 1-Naphthaldehyde. 1-Hydroxymethylnaphthalene + NAD+ <=> 1-Naphthaldehyde + NADH + H+ (R06917, EC 1.1.1.1). Catalysed by S-(hydroxymethyl)glutathione dehydrogenase / alcohol dehydrogenase: HEC60_05300; acetaldehyde dehydrogenase / alcohol dehydrogenase: adhE; alcohol dehydrogenase: yiaY (HEC60_17225), fucO (HEC60_18280).
* (2-Naphthyl)methanol => 2-Naphthaldehyde. (2-Naphthyl)methanol + NAD+ <=> 2-Naphthaldehyde + NADH + H+ (R06927, EC 1.1.1.1). Catalysed by S-(hydroxymethyl)glutathione dehydrogenase / alcohol dehydrogenase: HEC60_05300; acetaldehyde dehydrogenase / alcohol dehydrogenase: adhE; alcohol dehydrogenase: yiaY, fucO.

This pathway is Degradation of aromatic compounds - Yokenella regensburgei.
KEGG pathway yre01220
Class: Pathway map

Microorganisms are known to be capable of degrading diverse chemical substances including man-made chemicals in the environment that are mostly aromatic compounds. This diagram illustrates combination patterns of reaction modules for biodegradation of aromatic compounds, consisting of three main types of ring dihydroxylation modules, followed by meta- or ortho-cleavage modules, together with an optional preprocessing module for converting methyl group to carboxyl group on the aromatic ring.

## Modules complete in this genome
* Homoprotocatechuate degradation, homoprotocatechuate => 2-oxohept-3-enedioate (M00533)
